One subsystem of AGORA2 Aeromonas media WS, a genome-scale metabolic model of Aeromonas media WS, version 2.01: 11 reactions and 23 genes.

1. glutamate racemase, EC 5.1.1.3
   D-Glutamate <=> L-glutamate  (cytosol)
   Genes: 1208104.3.1205.peg
   MetaNetX MNXR31606

2. 4-aminobutyrate transaminase, EC 2.6.1.19
   4-Aminobutanoate + 2-Oxoglutarate <=> L-glutamate + Succinic semialdehyde  (cytosol)
   Genes: g.239700.CDS.2621
   MetaNetX MNXR30569

3. Glutamine Synthetase, EC 6.3.1.2
   ATP + L-glutamate + Ammonium => ADP + L-glutamine + H+ + phosphate  (cytosol)
   Genes: 1208104.3.2094_18.peg
   Rhea 16172; KEGG R00253; MetaNetX MNXR100024

4. glutaminase, EC 1.4.1.13, 1.4.7.1, 3.5.1.2, 3.5.1.38, 4.3.3.6, 6.3.4.2, 6.3.5.2, 6.3.5.4, 6.3.5.5
   L-glutamine + H2O => L-glutamate + Ammonium  (cytosol)
   Genes: 1208104.3.688.peg
   Rhea 15892; KEGG R00256; MetaNetX MNXR100030

5. Glutamate Decarboxylase, EC 4.1.1.15
   L-glutamate + H+ => 4-Aminobutanoate + CO2  (cytosol)
   Genes: (g.239700.CDS.3091 or g.239700.CDS.2461) or g.239700.CDS.3100 or g.239700.CDS.872
   Rhea 17788; KEGG R00261; MetaNetX MNXR95942

6. glutamate dehydrogenase (NAD), EC 1.4.1.4
   L-glutamate + H2O + NAD+ => 2-Oxoglutarate + H+ + NADH + Ammonium  (cytosol)
   Genes: 1208104.3.2505_7.peg
   MetaNetX MNXR82979

7. glutamate dehydrogenase (NADP), EC 1.4.1.4
   L-glutamate + H2O + NADP+ <=> 2-Oxoglutarate + H+ + NADPH + Ammonium  (cytosol)
   Genes: 1208104.3.3757_8.peg
   MetaNetX MNXR82980

8. L-Glutamate:NADP+ oxidoreductase (transaminating), EC 1.4.1.13
   2 L-glutamate + NADP+ <=> 2-Oxoglutarate + L-glutamine + H+ + NADPH  (cytosol)
   Genes: (g.239700.CDS.2984 or g.239700.CDS.3989 or g.239700.CDS.1468 or g.239700.CDS.3412 or g.239700.CDS.1556) and (g.239700.CDS.3267 or g.239700.CDS.1481 or g.239700.CDS.1895)
   MetaNetX MNXR31609

9. glutamate synthase (NADH2), EC 1.4.1.13
   2-Oxoglutarate + L-glutamine + H+ + NADH => 2 L-glutamate + NAD+  (cytosol)
   Genes: 1208104.3.1933_2.peg or 1208104.3.1934_1.peg or 1208104.3.3582_2.peg or 1208104.3.886_2.peg
   MetaNetX MNXR31608

10. 1-pyrroline-5-carboxylate dehydrogenase, EC 1.5.1.12
   1-Pyrroline-5-carboxylate + 2 H2O + NAD+ => L-glutamate + H+ + NADH  (cytosol)
   Genes: g.239700.CDS.3663
   MetaNetX MNXR69619

11. 1-pyrroline-5-carboxylate dehydrogenase, EC 1.5.1.12
   L-Glutamate 5-semialdehyde + H2O + NAD+ => L-glutamate + 2 H+ + NADH  (cytosol)
   Genes: g.239700.CDS.3663
   MetaNetX MNXR32297

Subsystem: Glutamate metabolism